Naphthalene degradation in Bacillus subtilis
Subsystem of Bacillus_subtilis_subsp__subtilis_str__168_SEED_model (cdanielmachado/carveme_paper), a genome-scale metabolic model of Bacillus subtilis. It holds 12 reactions and 8 genes.
The model file names no subsystems; reactions are grouped by the subsystem or pathway that their identifiers have in BiGG, VMH, KEGG or MetaCyc, so a group may be only a fragment of its pathway.

1. rxn04723 (rxn04723_c0), EC 1.2.1.-
   H2O + NAD + 3-Methylsalicylaldehyde <=> NADH + 2 H+ + 3-Methylsalicylate  (cytosol_0)
   Genes: asd

2. salicylate NADH oxygen oxidoreductase 1 hydroxylating decarboxylating (rxn04724_c0), EC 1.14.13.1
   NADH + O2 + 2 H+ + 3-Methylsalicylate => H2O + NAD + CO2 + 3-Methylcatechol  (cytosol_0)
   Genes: flvM

3. rxn04712 (rxn04712_c0), EC 4.1.99.-
   Fumarate + 2-Methylnaphthalene => Naphthyl-2-methyl-succinic acid  (cytosol_0)
   Genes: splB

4. rxn04713 (rxn04713_c0), EC 2.8.3.-
   Succinyl-CoA + Naphthyl-2-methyl-succinic acid <=> Succinate + Naphthyl-2-methyl-succinyl-CoA  (cytosol_0)
   Genes: yodS and yodR

5. 2 naphthylmethanol NAD plus oxidoreductase (rxn04736_c0), EC 1.1.1.1
   NAD + (2-Naphthyl)methanol <=> NADH + H+ + 2-Naphthaldehyde  (cytosol_0)
   Genes: yogA or adhA or adhB

6. rxn04737 (rxn04737_c0), EC 1.2.1.-
   H2O + NAD + 2-Naphthaldehyde <=> NADH + 2 H+ + 2-Naphthoic acid  (cytosol_0)
   Genes: asd

7. salicylaldehyde:NAD+ oxidoreductase (rxn02107_c0), EC 1.2.1.-, 1.2.1.65
   H2O + NAD + Salicylaldehyde <=> NADH + 2 H+ + SALC  (cytosol_0)
   Genes: asd

8. salicylate NADH oxygen oxidoreductase 1 hydroxylating decarboxylating (rxn04748_c0), EC 1.14.13.1
   NADH + O2 + 2 H+ + m-Cresotic acid => H2O + NAD + CO2 + 4-Methylcatechol  (cytosol_0)
   Genes: flvM

9. 1 hydroxymethylnaphthalene NAD plus oxidoreductase (rxn04726_c0), EC 1.1.1.1
   NAD + 1-Naphthalenemethanol <=> NADH + H+ + 1-Naphthaldehyde  (cytosol_0)
   Genes: adhB or adhA or yogA

10. rxn04727 (rxn04727_c0), EC 1.2.1.-
   H2O + NAD + 1-Naphthaldehyde <=> NADH + 2 H+ + 1-Naphthoic acid  (cytosol_0)
   Genes: asd

11. rxn04744 (rxn04744_c0), EC 1.2.1.-
   H2O + NAD + 4-Hydroxymethylsalicylaldehyde <=> NADH + 2 H+ + 4-Hydroxymethylsalicylate  (cytosol_0)
   Genes: asd

12. salicylate NADH oxygen oxidoreductase 1 hydroxylating decarboxylating (rxn04745_c0), EC 1.14.13.1
   NADH + O2 + 2 H+ + 4-Hydroxymethylsalicylate => H2O + NAD + CO2 + 4-Hydroxymethylcatechol  (cytosol_0)
   Genes: flvM